# Biosynthesis of cofactors - Cobetia sp. cqz5-12 (part 1 of 2)
KEGG pathway cobc01240
Organism: Cobetia sp. cqz5-12 (Prokaryotes > Bacteria > other Gammaproteobacteria > Cobetia)
Derived from the reference map by orthology, which does not show that the pathway is active here.
Only part of this genome's gene assignments is listed here.
Class: Pathway map

Heme biosynthesis, plants and bacteria, glutamate => heme (module M00121, complete in this genome)
1) L-Glutamate => L-Glutamyl-tRNA(Glu). tRNA(Glu) + L-Glutamate + ATP <=> L-Glutamyl-tRNA(Glu) + Diphosphate + AMP (R05578, EC 6.1.1.17). Catalysed by glutamyl-tRNA synthetase: F8A90_02485.
2) L-Glutamyl-tRNA(Glu) => (S)-4-Amino-5-oxopentanoate. L-Glutamyl-tRNA(Glu) + NADPH + H+ <=> (S)-4-Amino-5-oxopentanoate + tRNA(Glu) + NADP+ (R04109, EC 1.2.1.70). Catalysed by glutamyl-tRNA reductase: F8A90_03240.
3) (S)-4-Amino-5-oxopentanoate => 5-Aminolevulinate. 5-Aminolevulinate <=> (S)-4-Amino-5-oxopentanoate (R02272, EC 5.4.3.8). Catalysed by glutamate-1-semialdehyde 2,1-aminomutase: hemL (F8A90_17410).
4) 5-Aminolevulinate => Porphobilinogen. 2 5-Aminolevulinate <=> Porphobilinogen + 2 H2O (R00036, EC 4.2.1.24). Catalysed by porphobilinogen synthase: hemB (F8A90_15585).
5) Porphobilinogen => Hydroxymethylbilane. 4 Porphobilinogen + H2O <=> Hydroxymethylbilane + 4 Ammonia (R00084, EC 2.5.1.61). Catalysed by hydroxymethylbilane synthase: hemC (F8A90_00565).
6) Hydroxymethylbilane => Uroporphyrinogen III. Hydroxymethylbilane <=> Uroporphyrinogen III + H2O (R03165, EC 4.2.1.75). Catalysed by uroporphyrinogen-III synthase: F8A90_00570.
7) Uroporphyrinogen III => Coproporphyrinogen III. Uroporphyrinogen III <=> Coproporphyrinogen III + 4 CO2 (R03197, EC 4.1.1.37). Catalysed by uroporphyrinogen decarboxylase: hemE (F8A90_00270).
8) Coproporphyrinogen III => Protoporphyrinogen IX. Coproporphyrinogen III + Oxygen <=> Protoporphyrinogen IX + 2 CO2 + 2 H2O (R03220, EC 1.3.3.3). Catalysed by coproporphyrinogen III oxidase: hemF (F8A90_14695).
9) Protoporphyrinogen IX => Protoporphyrin. Protoporphyrinogen IX + 3 Acceptor <=> Protoporphyrin + 3 Reduced acceptor (R12605, EC 1.3.99.-). Catalysed by protoporphyrinogen IX oxidase: hemJ (F8A90_17400).
10) Protoporphyrin => Heme. Protoporphyrin + Fe2+ <=> Heme + 2 H+ (R00310, EC 4.98.1.1). Catalysed by protoporphyrin/coproporphyrin ferrochelatase: F8A90_01640.

Riboflavin biosynthesis, plants and bacteria, GTP => riboflavin/FMN/FAD (module M00125, complete in this genome)
1) GTP => 2,5-Diamino-6-(5-phospho-D-ribosylamino)pyrimidin-4(3H)-one. GTP + 4 H2O <=> Formate + 2,5-Diamino-6-(5-phospho-D-ribosylamino)pyrimidin-4(3H)-one + 2 Orthophosphate (R00425, EC 3.5.4.25). Catalysed by GTP cyclohydrolase II: ribA (F8A90_00265); 3,4-dihydroxy 2-butanone 4-phosphate synthase / GTP cyclohydrolase II: ribB (F8A90_13030).
2) 2,5-Diamino-6-(5-phospho-D-ribosylamino)pyrimidin-4(3H)-one => 5-Amino-6-(5'-phosphoribosylamino)uracil. 2,5-Diamino-6-(5-phospho-D-ribosylamino)pyrimidin-4(3H)-one + H2O <=> 5-Amino-6-(5'-phosphoribosylamino)uracil + Ammonia (R03459, EC 3.5.4.26). Catalysed by diaminohydroxyphosphoribosylaminopyrimidine deaminase / 5-amino-6-(5-phosphoribosylamino)uracil reductase: ribD (F8A90_13035).
3) 5-Amino-6-(5'-phosphoribosylamino)uracil => 5-Amino-6-(5'-phospho-D-ribitylamino)uracil. 5-Amino-6-(5'-phospho-D-ribitylamino)uracil + NADP+ <=> 5-Amino-6-(5'-phosphoribosylamino)uracil + NADPH + H+ (R03458, EC 1.1.1.193). Catalysed by diaminohydroxyphosphoribosylaminopyrimidine deaminase / 5-amino-6-(5-phosphoribosylamino)uracil reductase: ribD.
4) 5-Amino-6-(5'-phospho-D-ribitylamino)uracil => 5-Amino-6-(1-D-ribitylamino)uracil. 5-Amino-6-(5'-phospho-D-ribitylamino)uracil + H2O <=> 5-Amino-6-(1-D-ribitylamino)uracil + Orthophosphate (R07280, EC 3.1.3.104). Catalysed by FMN hydrolase / 5-amino-6-(5-phospho-D-ribitylamino)uracil phosphatase: F8A90_00530.
5) New starting compound: D-Ribulose 5-phosphate => L-3,4-Dihydroxybutan-2-one 4-phosphate. D-Ribulose 5-phosphate <=> L-3,4-Dihydroxybutan-2-one 4-phosphate + Formate (R07281, EC 4.1.99.12). Catalysed by 3,4-dihydroxy 2-butanone 4-phosphate synthase / GTP cyclohydrolase II: ribB.
6) 5-Amino-6-(1-D-ribitylamino)uracil + L-3,4-Dihydroxybutan-2-one 4-phosphate => 6,7-Dimethyl-8-(D-ribityl)lumazine. 5-Amino-6-(1-D-ribitylamino)uracil + L-3,4-Dihydroxybutan-2-one 4-phosphate <=> 6,7-Dimethyl-8-(D-ribityl)lumazine + 2 H2O + Orthophosphate (R04457, EC 2.5.1.78). Catalysed by 6,7-dimethyl-8-ribityllumazine synthase: ribE (F8A90_13025).
7) 6,7-Dimethyl-8-(D-ribityl)lumazine => Riboflavin. 2 6,7-Dimethyl-8-(D-ribityl)lumazine <=> Riboflavin + 5-Amino-6-(1-D-ribitylamino)uracil (R00066, EC 2.5.1.9). Catalysed by riboflavin synthase: F8A90_12095.
8) Riboflavin => FMN. ATP + Riboflavin <=> ADP + FMN (R00549, EC 2.7.1.26). Catalysed by riboflavin kinase / FMN adenylyltransferase: ribF (F8A90_16425).
9) FMN => FAD. ATP + FMN <=> Diphosphate + FAD (R00161, EC 2.7.7.2). Catalysed by riboflavin kinase / FMN adenylyltransferase: ribF.

Ubiquinone biosynthesis, prokaryotes, chorismate (+ polyprenyl-PP) => ubiquinol (module M00117, complete in this genome)
1) Chorismate <=> 4-Hydroxybenzoate. 4-Hydroxybenzoate + Pyruvate <=> Chorismate (R01302, EC 4.1.3.40). Catalysed by chorismate lyase: F8A90_17190.
2) 4-Hydroxybenzoate + all-trans-Polyprenyl diphosphate => 4-Hydroxy-3-polyprenylbenzoate. all-trans-Polyprenyl diphosphate + 4-Hydroxybenzoate <=> 4-Hydroxy-3-polyprenylbenzoate + Diphosphate (R05000, EC 2.5.1.39). Catalysed by 4-hydroxybenzoate polyprenyltransferase: F8A90_17195.
3) 4-Hydroxy-3-polyprenylbenzoate => 2-Polyprenylphenol. 2-Polyprenylphenol + CO2 <=> 4-Hydroxy-3-polyprenylbenzoate (R04985, EC 4.1.1.98). Catalysed by 4-hydroxy-3-polyprenylbenzoate decarboxylase: ubiD (F8A90_15625); flavin prenyltransferase: F8A90_04075.
4) 2-Polyprenylphenol => 2-Polyprenyl-6-hydroxyphenol. 2-Polyprenylphenol + NADPH + H+ + Oxygen <=> 2-Polyprenyl-6-hydroxyphenol + NADP+ + H2O (R08768, EC 1.14.13.240). Catalysed by 2-polyprenylphenol 6-hydroxylase: F8A90_00155.
5) 2-Polyprenyl-6-hydroxyphenol => 2-Polyprenyl-6-methoxyphenol. 2-Polyprenyl-6-hydroxyphenol + S-Adenosyl-L-methionine <=> 2-Polyprenyl-6-methoxyphenol + S-Adenosyl-L-homocysteine (R08769, EC 2.1.1.222). Catalysed by 2-polyprenyl-6-hydroxyphenyl methylase / 3-demethylubiquinone-9 3-methyltransferase: ubiG (F8A90_08795).
6) 2-Polyprenyl-6-methoxyphenol => 2-Methoxy-6-all-trans-polyprenyl-1,4-benzoquinol. 2-Polyprenyl-6-methoxyphenol + Oxygen <=> 2-Methoxy-6-all-trans-polyprenyl-1,4-benzoquinol + H2O (R12658, EC 1.14.13.-). Catalysed by 2-octaprenyl-6-methoxyphenol hydroxylase: ubiH (F8A90_00150).
7) 2-Methoxy-6-all-trans-polyprenyl-1,4-benzoquinol => 5-Methoxy-2-methyl-3-(all-trans-polyprenyl)benzene-1,4-diol. S-Adenosyl-L-methionine + 2-Methoxy-6-all-trans-polyprenyl-1,4-benzoquinol <=> S-Adenosyl-L-homocysteine + 5-Methoxy-2-methyl-3-(all-trans-polyprenyl)benzene-1,4-diol (R09737, EC 2.1.1.201). Catalysed by demethylmenaquinone methyltransferase / 2-methoxy-6-polyprenyl-1,4-benzoquinol methylase: ubiE (F8A90_15545).
8) 5-Methoxy-2-methyl-3-(all-trans-polyprenyl)benzene-1,4-diol => 3-Demethylubiquinol. 5-Methoxy-2-methyl-3-(all-trans-polyprenyl)benzene-1,4-diol + Reduced acceptor + Oxygen <=> 3-Demethylubiquinol + Acceptor + H2O (R12067, EC 1.14.99.60). Catalysed by 3-demethoxyubiquinol 3-hydroxylase: coq7 (F8A90_01725).
9) 3-Demethylubiquinol => Ubiquinol. S-Adenosyl-L-methionine + 3-Demethylubiquinol <=> S-Adenosyl-L-homocysteine + Ubiquinol (R12657, EC 2.1.1.64). Catalysed by 2-polyprenyl-6-hydroxyphenyl methylase / 3-demethylubiquinone-9 3-methyltransferase: ubiG.

Siroheme biosynthesis, glutamyl-tRNA => siroheme (module M00846, complete in this genome)
1) L-Glutamyl-tRNA(Glu) => (S)-4-Amino-5-oxopentanoate. Reaction R04109 (F8A90_03240), as in step 2 of module M00121.
2) (S)-4-Amino-5-oxopentanoate => 5-Aminolevulinate. Reaction R02272 (hemL), as in step 3 of module M00121.
3) 5-Aminolevulinate => Porphobilinogen. Reaction R00036 (hemB), as in step 4 of module M00121.
4) Porphobilinogen => Hydroxymethylbilane. Reaction R00084 (hemC), as in step 5 of module M00121.
5) Hydroxymethylbilane => Uroporphyrinogen III. Reaction R03165 (F8A90_00570), as in step 6 of module M00121.
6) Uroporphyrinogen III => Precorrin 2. 2 S-Adenosyl-L-methionine + Uroporphyrinogen III <=> 2 S-Adenosyl-L-homocysteine + Precorrin 2 (R03194, EC 2.1.1.107). Catalysed by uroporphyrin-III C-methyltransferase / precorrin-2 dehydrogenase / sirohydrochlorin ferrochelatase: cobA (F8A90_03900); uroporphyrin-III C-methyltransferase: cobA (F8A90_15060); uroporphyrin-III C-methyltransferase: F8A90_00575.
7) Precorrin 2 => Sirohydrochlorin. Precorrin 2 + NAD+ <=> Sirohydrochlorin + NADH + H+ (R03947, EC 1.3.1.76). Catalysed by uroporphyrin-III C-methyltransferase / precorrin-2 dehydrogenase / sirohydrochlorin ferrochelatase: cobA.
8) Sirohydrochlorin => Siroheme. Siroheme + 2 H+ <=> Fe2+ + Sirohydrochlorin (R02864, EC 4.99.1.4). Catalysed by uroporphyrin-III C-methyltransferase / precorrin-2 dehydrogenase / sirohydrochlorin ferrochelatase: cobA.

Tetrahydrofolate biosynthesis, GTP => THF (module M00126, complete in this genome)
1) GTP => Formamidopyrimidine nucleoside triphosphate. GTP + H2O <=> Formamidopyrimidine nucleoside triphosphate (R00428, EC 3.5.4.16). Catalysed by GTP cyclohydrolase IA: folE (F8A90_03970); GTP cyclohydrolase IB: F8A90_11215.
2) Formamidopyrimidine nucleoside triphosphate => 2,5-Diaminopyrimidine nucleoside triphosphate. Formamidopyrimidine nucleoside triphosphate + H2O <=> 2,5-Diaminopyrimidine nucleoside triphosphate + Formate (R05046, EC 3.5.4.16). Catalysed by GTP cyclohydrolase IA: folE; GTP cyclohydrolase IB: F8A90_11215.
3) 2,5-Diaminopyrimidine nucleoside triphosphate <=> 2,5-Diamino-6-(5'-triphosphoryl-3',4'-trihydroxy-2'-oxopentyl)-amino-4-oxopyrimidine (R05048, EC 3.5.4.16). Catalysed by GTP cyclohydrolase IA: folE; GTP cyclohydrolase IB: F8A90_11215.
4) 2,5-Diamino-6-(5'-triphosphoryl-3',4'-trihydroxy-2'-oxopentyl)-amino-4-oxopyrimidine => 7,8-Dihydroneopterin 3'-triphosphate. 7,8-Dihydroneopterin 3'-triphosphate + H2O <=> 2,5-Diamino-6-(5'-triphosphoryl-3',4'-trihydroxy-2'-oxopentyl)-amino-4-oxopyrimidine (R04639, EC 3.5.4.16). Catalysed by GTP cyclohydrolase IA: folE; GTP cyclohydrolase IB: F8A90_11215.
5) 7,8-Dihydroneopterin 3'-triphosphate => Dihydroneopterin phosphate. Reaction R04638.
6) Dihydroneopterin phosphate => 7,8-Dihydroneopterin. Reaction R04621.
  Alternative to steps 5-6: 7,8-Dihydroneopterin 3'-triphosphate => 7,8-Dihydroneopterin. 7,8-Dihydroneopterin 3'-triphosphate + 3 H2O <=> 7,8-Dihydroneopterin + 3 Orthophosphate (R04620, EC 3.1.3.1). Catalysed by alkaline phosphatase D: F8A90_02630.
7) 7,8-Dihydroneopterin => 6-(Hydroxymethyl)-7,8-dihydropterin. 7,8-Dihydroneopterin <=> Glycolaldehyde + 6-(Hydroxymethyl)-7,8-dihydropterin (R03504, EC 4.1.2.25). Catalysed by 7,8-dihydroneopterin aldolase/epimerase/oxygenase: folB (F8A90_15155).
8) 6-(Hydroxymethyl)-7,8-dihydropterin => 6-Hydroxymethyl-7,8-dihydropterin diphosphate. ATP + 6-(Hydroxymethyl)-7,8-dihydropterin <=> AMP + 6-Hydroxymethyl-7,8-dihydropterin diphosphate (R03503, EC 2.7.6.3). Catalysed by 2-amino-4-hydroxy-6-hydroxymethyldihydropteridine diphosphokinase: folK (F8A90_00795), folK (F8A90_15150).
9) From the product of step 7: 6-(Hydroxymethyl)-7,8-dihydropterin => Dihydropteroate. 6-(Hydroxymethyl)-7,8-dihydropterin + 4-Aminobenzoate <=> Dihydropteroate + H2O (R03066, EC 2.5.1.15). Catalysed by dihydropteroate synthase: folP (F8A90_00710).
10) From the product of step 8: 6-Hydroxymethyl-7,8-dihydropterin diphosphate => Dihydropteroate. 6-Hydroxymethyl-7,8-dihydropterin diphosphate + 4-Aminobenzoate <=> Diphosphate + Dihydropteroate (R03067, EC 2.5.1.15). Catalysed by dihydropteroate synthase: folP.
11) Dihydropteroate => Dihydrofolate. ATP + Dihydropteroate + L-Glutamate <=> ADP + Orthophosphate + Dihydrofolate (R02237, EC 6.3.2.12, 6.3.2.17). Catalysed by dihydrofolate synthase / folylpolyglutamate synthase: F8A90_05080.
12) Dihydrofolate <=> Tetrahydrofolate. Tetrahydrofolate + NAD+ <=> Dihydrofolate + NADH + H+ (R00936, EC 1.5.1.3). Catalysed by dihydrofolate reductase: F8A90_13390. Alternatively: Tetrahydrofolate + NADP+ <=> Dihydrofolate + NADPH + H+ (R00939, EC 1.5.1.3). Catalysed by dihydrofolate reductase: F8A90_13390.

Pyridoxal phosphate biosynthesis, erythrose-4P => pyridoxal-P (module M00124, complete in this genome)
1) D-Erythrose 4-phosphate <=> 4-Phospho-D-erythronate. D-Erythrose 4-phosphate + NAD+ + H2O <=> 4-Phospho-D-erythronate + NADH + H+ (R01825, EC 1.2.1.72). Catalysed by D-erythrose 4-phosphate dehydrogenase: F8A90_16970.
2) 4-Phospho-D-erythronate <=> 2-Oxo-3-hydroxy-4-phosphobutanoate. 4-Phospho-D-erythronate + NAD+ <=> 2-Oxo-3-hydroxy-4-phosphobutanoate + NADH + H+ (R04210, EC 1.1.1.290). Catalysed by erythronate-4-phosphate dehydrogenase: pdxB (F8A90_14115).
3) 2-Oxo-3-hydroxy-4-phosphobutanoate <=> O-Phospho-4-hydroxy-L-threonine. O-Phospho-4-hydroxy-L-threonine + 2-Oxoglutarate <=> 2-Oxo-3-hydroxy-4-phosphobutanoate + L-Glutamate (R05085, EC 2.6.1.52). Catalysed by phosphoserine aminotransferase: serC (F8A90_13515).
4) O-Phospho-4-hydroxy-L-threonine => 2-Amino-3-oxo-4-phosphonooxybutyrate. O-Phospho-4-hydroxy-L-threonine + NAD+ <=> 2-Amino-3-oxo-4-phosphonooxybutyrate + NADH + H+ (R05681, EC 1.1.1.262). Catalysed by 4-hydroxythreonine-4-phosphate dehydrogenase: F8A90_11150, pdxA (F8A90_15190).
5) 2-Amino-3-oxo-4-phosphonooxybutyrate => 3-Amino-2-oxopropyl phosphate. 2-Amino-3-oxo-4-phosphonooxybutyrate <=> 3-Amino-2-oxopropyl phosphate + CO2 (R07406, EC 1.1.1.262). Catalysed by 4-hydroxythreonine-4-phosphate dehydrogenase: F8A90_11150, pdxA.
6) 3-Amino-2-oxopropyl phosphate => Pyridoxine phosphate. 3-Amino-2-oxopropyl phosphate + 1-Deoxy-D-xylulose 5-phosphate <=> Pyridoxine phosphate + Orthophosphate + 2 H2O (R05838, EC 2.6.99.2). Catalysed by pyridoxine 5-phosphate synthase: pdxJ (F8A90_04625).
7) Pyridoxine phosphate => Pyridoxal phosphate. Pyridoxine phosphate + Oxygen <=> Hydrogen peroxide + Pyridoxal phosphate (R00278, EC 1.4.3.5). Catalysed by pyridoxamine 5'-phosphate oxidase: pdxH (F8A90_08570).

Pyrimidine ribonucleotide biosynthesis, UMP => UDP/UTP,CDP/CTP (module M00052, complete in this genome)
1) UMP <=> UDP. ATP + UMP <=> ADP + UDP (R00158, EC 2.7.4.22). Catalysed by uridylate kinase: pyrH (F8A90_15720).
2) UDP <=> UTP. ATP + UDP <=> ADP + UTP (R00156, EC 2.7.4.6). Catalysed by nucleoside-diphosphate kinase: F8A90_14615.
3) UTP => CTP. ATP + UTP + Ammonia <=> ADP + Orthophosphate + CTP (R00571, EC 6.3.4.2). Catalysed by CTP synthase: F8A90_15445. Alternatively: ATP + UTP + L-Glutamine + H2O <=> ADP + Orthophosphate + CTP + L-Glutamate (R00573, EC 6.3.4.2). Catalysed by CTP synthase: F8A90_15445.
4) CTP <=> CDP. ATP + CDP <=> ADP + CTP (R00570, EC 2.7.4.6). Catalysed by nucleoside-diphosphate kinase: F8A90_14615.

NAD biosynthesis, aspartate => quinolinate => NAD (module M00115, complete in this genome)
1) L-Aspartate => Iminoaspartate. L-Aspartate + Oxygen <=> Iminoaspartate + Hydrogen peroxide (R00481, EC 1.4.3.16). Catalysed by L-aspartate oxidase: nadB (F8A90_12180).
2) Iminoaspartate => Quinolinate. Quinolinate + 2 H2O + Orthophosphate <=> Iminoaspartate + Glycerone phosphate (R04292, EC 2.5.1.72). Catalysed by quinolinate synthase: nadA (F8A90_14960).
3) Quinolinate => Nicotinate D-ribonucleotide. Nicotinate D-ribonucleotide + Diphosphate + CO2 <=> Quinolinate + 5-Phospho-alpha-D-ribose 1-diphosphate (R03348, EC 2.4.2.19). Catalysed by nicotinate-nucleotide pyrophosphorylase (carboxylating): F8A90_14875.
4) Nicotinate D-ribonucleotide => Deamino-NAD+. ATP + Nicotinate D-ribonucleotide <=> Diphosphate + Deamino-NAD+ (R03005, EC 2.7.7.18). Catalysed by nicotinate-nucleotide adenylyltransferase: nadD (F8A90_04110).
5) Deamino-NAD+ => NAD+. ATP + Deamino-NAD+ + L-Glutamine + H2O <=> AMP + Diphosphate + NAD+ + L-Glutamate (R00257, EC 6.3.5.1). Catalysed by NAD+ synthase (glutamine-hydrolysing): F8A90_16320.

Pantothenate biosynthesis, valine/L-aspartate => pantothenate (module M00119, complete in this genome)
1) L-Valine <=> 3-Methyl-2-oxobutanoic acid. L-Valine + 2-Oxoglutarate <=> 3-Methyl-2-oxobutanoic acid + L-Glutamate (R01214, EC 2.6.1.42). Catalysed by branched-chain amino acid aminotransferase: F8A90_01385.
2) 3-Methyl-2-oxobutanoic acid => 2-Dehydropantoate. 5,10-Methylenetetrahydrofolate + 3-Methyl-2-oxobutanoic acid + H2O <=> Tetrahydrofolate + 2-Dehydropantoate (R01226, EC 2.1.2.11). Catalysed by 3-methyl-2-oxobutanoate hydroxymethyltransferase: panB (F8A90_00790).
3) 2-Dehydropantoate => (R)-Pantoate. (R)-Pantoate + NADP+ <=> 2-Dehydropantoate + NADPH + H+ (R02472, EC 1.1.1.169). Catalysed by 2-dehydropantoate 2-reductase: F8A90_03760.
4) New starting compound: L-Aspartate => beta-Alanine. L-Aspartate <=> beta-Alanine + CO2 (R00489, EC 4.1.1.11). Catalysed by aspartate 1-decarboxylase: F8A90_00780.
5) (R)-Pantoate + beta-Alanine => Pantothenate. ATP + (R)-Pantoate + beta-Alanine <=> AMP + Diphosphate + Pantothenate (R02473, EC 6.3.2.1). Catalysed by pantoate--beta-alanine ligase: F8A90_00785.

Coenzyme A biosynthesis, pantothenate => CoA (module M00120, complete in this genome)
1) Pantothenate => D-4'-Phosphopantothenate. ATP + Pantothenate <=> ADP + D-4'-Phosphopantothenate (R03018, EC 2.7.1.33). Catalysed by type III pantothenate kinase: F8A90_16815.
2) D-4'-Phosphopantothenate => (R)-4'-Phosphopantothenoyl-L-cysteine. CTP + D-4'-Phosphopantothenate + L-Cysteine <=> CMP + Diphosphate + (R)-4'-Phosphopantothenoyl-L-cysteine (R04231, EC 6.3.2.5). Catalysed by phosphopantothenoylcysteine decarboxylase / phosphopantothenate---cysteine ligase: coaBC (F8A90_15855).
3) (R)-4'-Phosphopantothenoyl-L-cysteine => Pantetheine 4'-phosphate. (R)-4'-Phosphopantothenoyl-L-cysteine <=> Pantetheine 4'-phosphate + CO2 (R03269, EC 4.1.1.36). Catalysed by phosphopantothenoylcysteine decarboxylase / phosphopantothenate---cysteine ligase: coaBC.
4) Pantetheine 4'-phosphate => Dephospho-CoA. ATP + Pantetheine 4'-phosphate <=> Diphosphate + Dephospho-CoA (R03035, EC 2.7.7.3). Catalysed by pantetheine-phosphate adenylyltransferase: coaD (F8A90_15285).
5) Dephospho-CoA => CoA. ATP + Dephospho-CoA <=> ADP + CoA (R00130, EC 2.7.1.24). Catalysed by dephospho-CoA kinase: F8A90_03685.

Biotin biosynthesis, pimeloyl-ACP/CoA => biotin (module M00123, complete in this genome)
1) Pimeloyl-[acyl-carrier protein] => 8-Amino-7-oxononanoate. Pimeloyl-[acyl-carrier protein] + L-Alanine <=> 8-Amino-7-oxononanoate + Acyl-carrier protein + CO2 (R10124, EC 2.3.1.47). Catalysed by 8-amino-7-oxononanoate synthase: F8A90_03950.
2) New starting compound: Pimeloyl-CoA => 8-Amino-7-oxononanoate. Pimeloyl-CoA + L-Alanine <=> 8-Amino-7-oxononanoate + CoA + CO2 (R03210, EC 2.3.1.47). Catalysed by 8-amino-7-oxononanoate synthase: F8A90_03950.
3) 8-Amino-7-oxononanoate => 7,8-Diaminononanoate. S-Adenosyl-L-methionine + 8-Amino-7-oxononanoate <=> S-Adenosyl-4-methylthio-2-oxobutanoate + 7,8-Diaminononanoate (R03231, EC 2.6.1.62). Catalysed by adenosylmethionine---8-amino-7-oxononanoate aminotransferase: bioA (F8A90_11940).
4) 7,8-Diaminononanoate => Dethiobiotin. ATP + 7,8-Diaminononanoate + CO2 <=> ADP + Orthophosphate + Dethiobiotin (R03182, EC 6.3.3.3). Catalysed by dethiobiotin synthetase: bioD (F8A90_03935).
5) Dethiobiotin => Biotin. Dethiobiotin + Sulfur donor + 2 S-Adenosyl-L-methionine + 2 e- + 2 H+ <=> Biotin + 2 L-Methionine + 2 5'-Deoxyadenosine (R01078, EC 2.8.1.6). Catalysed by biotin synthase: bioB (F8A90_03955).

Molybdenum cofactor biosynthesis, GTP => molybdenum cofactor (module M00880, complete in this genome)
1) GTP => (8S)-3',8-Cyclo-7,8-dihydroguanosine 5'-triphosphate. GTP + S-Adenosyl-L-methionine + Reduced acceptor <=> (8S)-3',8-Cyclo-7,8-dihydroguanosine 5'-triphosphate + 5'-Deoxyadenosine + L-Methionine + Acceptor (R09394, EC 4.1.99.22). Catalysed by GTP 3',8-cyclase: moaA (F8A90_11975).
2) (8S)-3',8-Cyclo-7,8-dihydroguanosine 5'-triphosphate => Precursor Z. (8S)-3',8-Cyclo-7,8-dihydroguanosine 5'-triphosphate + H2O <=> Precursor Z + Diphosphate (R11372, EC 4.6.1.17). Catalysed by cyclic pyranopterin monophosphate synthase: moaC (F8A90_11985).
